De Novo Triacylglycerol Biosynthesis TG(10:0/18:0/i-15:0) (SMP0101367, PW102407)

Organism: Mus musculus
Category: Metabolic

Description:
A triglyceride (TG, triacylglycerol, TAG, or triacylglyceride) is an ester derived from glycerol and three fatty acids. Triglycerides are the main constituents of body fat in humans and other animals, as well as vegetable fat. They are also present in the blood to enable the bidirectional transference of adipose fat and blood glucose from the liver, and are a major component of human skin oils (Wikipedia). De novo biosynthesis of triglycerides is also known as the phosphatidic acid pathway, and it is mainly associated with the liver and adipose tissue. All membrane-localized enzymes are coloured dark green in the image. First, dihydroxyacetone phosphate (or glycerone phosphate) from glycolysis is used by the cytosolic enzyme glycerol-3-phosphate dehydrogenase [NAD(+)] to synthesize sn-glycerol 3-phosphate. Second, the mitochondrial outer membrane enzyme glycerol-3-phosphate acyltransferase esterifies an acyl-group to the sn-1 position of sn-glycerol 3-phosphate to form 1-acyl-sn-glycerol 3-phosphate (lysophosphatidic acid or LPA). The next three steps are localized to the endoplasmic reticulum membrane. The enzyme 1-acyl-sn-glycerol-3-phosphate acyltransferase converts LPA into phosphatidic acid (1,2-diacyl-sn-glycerol 3-phosphate) by esterifying an acyl-group to the sn-2 position of the glycerol backbone. Next, magnesium-dependent phosphatidate phosphatase catalyzes the conversion of phosphatidic acid into diacylglycerol. Last, the enzyme diacylglycerol O-acyltransferase synthesizes triacylglycerol from diacylglycerol and a fatty acyl-CoA.

Reactions and transport:
1. NADH + Dihydroxyacetone phosphate + Hydrogen Ion => NAD + Glycerol 3-phosphate; catalyst: Glycerol-3-phosphate dehydrogenase [NAD(+)], cytoplasmic (Gpd1)
2. Decanoyl-CoA + Glycerol 3-phosphate => Coenzyme A + LPA(10:0/0:0); catalyst: Glycerol-3-phosphate acyltransferase 1, mitochondrial (Gpam)
3. Transport: LPA(10:0/0:0) [Mitochondrial Outer Membrane] => LPA(10:0/0:0) [Endoplasmic Reticulum Membrane]
4. Stearoyl-CoA + LPA(10:0/0:0) => Coenzyme A + PA(10:0/18:0); catalyst: 1-acyl-sn-glycerol-3-phosphate acyltransferase beta (Agpat2)
5. Water + PA(10:0/18:0) => DG(10:0/18:0/0:0) + Phosphate; catalyst: Phosphatidate phosphatase LPIN1 (Lpin1)
6. Isopentadecanoyl-CoA + DG(10:0/18:0/0:0) => Coenzyme A + TG(10:0/18:0/i-15:0); catalyst: Diacylglycerol O-acyltransferase 1 (Dgat1)

Linked pathways:
Glycolysis via Dihydroxyacetone phosphate

Proteins:
Diacylglycerol O-acyltransferase 1 (Dgat1, Q9Z2A7); Glycerol-3-phosphate acyltransferase 1, mitochondrial (Gpam, Q61586); Phosphatidate phosphatase LPIN1 (Lpin1, Q91ZP3); 1-acyl-sn-glycerol-3-phosphate acyltransferase beta (Agpat2, Q8K3K7); Glycerol-3-phosphate dehydrogenase [NAD(+)], cytoplasmic (Gpd1, P13707)

Metabolites:
Coenzyme A; DG(10:0/18:0/0:0); Decanoyl-CoA; Dihydroxyacetone phosphate; Glycerol 3-phosphate; Hydrogen Ion; Isopentadecanoyl-CoA; LPA(10:0/0:0); NAD; NADH; PA(10:0/18:0); Phosphate; Stearoyl-CoA; TG(10:0/18:0/i-15:0); Water